Path2Models BMID000000141260: Reactions with no subsystem (part 4 of 5)
Organism: Methylocella silvestris (strain BL2 / DSM 15510 / NCIMB 13906)
731 reactions and 571 genes.

reaction | equation | compartment | EC | gene rule | PMID
MNXR23861_i | H(+) + NADPH + an acetoacetyl-[acp] <-> NADP(+) + a (R)-3-hydroxybutanoyl-[acp] | intracellular | 1.1.1.100 | MetaCyc_GCND_916_MONOMER | -
MNXR20006_i | H2O + a crotonyl-[acp] <-> a (R)-3-hydroxybutanoyl-[acp] | intracellular | 4.2.1.59 | - | -
MNXR62989_i | H(+) + NADPH + 3-oxo-docosapentaenoyl-CoA <-> NADP(+) + 3-hydroxy-docosapentaenoyl-CoA | intracellular | 1.1.1.100 | MetaCyc_GCND_916_MONOMER | -
MNXR64034_i | a cis-delta11-C30:1-[acp] + a malonyl-[acp] <-> a cis-delta13-3-oxo-C32:1-[acp] + CO(2) + holo-[acyl-carrier protein] | intracellular | 2.3.1.41 | MetaCyc_GCND_666_MONOMER or MetaCyc_GCND_2534_MONOMER | -
MNXR64047_i | a cis-delta13-C32:1-[acp] + a malonyl-[acp] <-> a cis-delta15-3-oxo-C34:1-[acp] + CO(2) + holo-[acyl-carrier protein] | intracellular | 2.3.1.41 | MetaCyc_GCND_666_MONOMER or MetaCyc_GCND_2534_MONOMER | -
MNXR64038_i | a cis-docos-3-enoyl-[acp] + a malonyl-[acp] <-> a cis-delta5-3-oxo-C24:1-[acp] + CO(2) + holo-[acyl-carrier protein] | intracellular | 2.3.1.41 | MetaCyc_GCND_666_MONOMER or MetaCyc_GCND_2534_MONOMER | -
MNXR47463_i | CO(2) + an acetoacetyl-[acp] + holo-[acyl-carrier protein] <-> acetyl-[acyl-carrier protein] + a malonyl-[acp] | intracellular | 2.3.1.41 | MetaCyc_GCND_1247_MONOMER or MetaCyc_GCND_2244_MONOMER or MetaCyc_GCND_2766_MONOMER | -
MNXR62388_i | a 3-oxo-glutaryl-[acp] methyl ester + CoA + CO(2) <-> a malonyl-[acp] + malonyl-CoA methyl ester | intracellular | 2.3.1.180 | - | -
MNXR62017_i | H(+) + holo-[acyl-carrier protein] + malonyl-CoA <-> CoA + a malonyl-[acp] | intracellular | 2.3.1.39 | MetaCyc_GCND_917_MONOMER or MetaCyc_GCND_3238_MONOMER | -
MNXR63809_i | holo-[acyl-carrier protein] + malonyl-CoA <-> CoA + a malonate decarboxylase (malonyl form) | intracellular | 2.3.1.- | MetaCyc_GCND_3238_MONOMER | -
MNXR37479_i | intracellular S0 + holo-[acyl-carrier protein] <-> a perthiol + intracellular S0 | intracellular | - | - | -
MNXR63793_i | H(+) + a hexanoyl-[acp] + malonyl-CoA <-> CoA + CO(2) + a 3-oxo-octanoyl-[acp] | intracellular | 2.3.1.41 | MetaCyc_GCND_914_MONOMER or MetaCyc_GCND_1247_MONOMER or MetaCyc_GCND_2244_MONOMER or MetaCyc_GCND_2766_MONOMER or MetaCyc_GCND_666_MONOMER or MetaCyc_GCND_2534_MONOMER | -
R03758 | 2 H(+) + L-2-amino-3-oxobutanoate <-> ammonioacetone + CO(2) | intracellular | 1.1.1.103 | - | -
4-(phosphonooxy)threonine:NAD oxidoreductase | NADH(2-) + 3-ammonio-2-oxopropyl phosphate(1-) + CO(2) <-> 4-(phosphonooxy)-L-threonine + NAD(+) | intracellular | 1.1.1.262 | MetaCyc_GCND_2264_MONOMER | -
MNXR23954_i | H(+) + NADH(2-) + a trans hexadecenoyl-[acp] <-> a palmitoyl-[acp] + NAD(+) | intracellular | 1.3.1.9 | - | -
Dihydrolipoamide:NAD+ oxidoreductase | H(+) + NADH(2-) + lipoamide <-> (R)-dihydrolipoamide + NAD(+) | intracellular | 1.8.1.4 | MetaCyc_GCND_531_MONOMER or MetaCyc_GCND_2549_MONOMER | -
MNXR23952_i | H(+) + NADH(2-) + a trans dodec-2-enoyl-[acp] <-> a dodecanoyl-[acp] + NAD(+) | intracellular | 1.3.1.9 | - | -
MNXR23949_i | H(+) + NADH(2-) + a trans hex-2-enoyl-[acp] <-> a hexanoyl-[acp] + NAD(+) | intracellular | 1.3.1.9 | - | -
Secondary_alcohol:NAD+ oxidoreductase | H(+) + NADH(2-) + ketone <-> a secondary alcohol + NAD(+) | intracellular | 1.1.1.1, 1.1.1.- | MetaCyc_GCND_2483_MONOMER | -
MNXR26379_i | 2 H(+) + NADH(2-) + urate <-> 9H-xanthine + H2O + NAD(+) | intracellular | 1.17.1.4 | MetaCyc_GCND_3643_MONOMER | -
MNXR23934_i | H(+) + NADH(2-) + a trans-octadec-2-enoyl-[acp] <-> a stearoyl-[acp] + NAD(+) | intracellular | 1.3.1.9 | - | -
RXN-13872 | NAD(+) <-> cyclic ADP-ribose: C15H20N5O13P2 + nicotinamide | intracellular | - | - | -
MNXR11688_i | H2O + 3-cyanopyridine <-> nicotinamide | intracellular | 4.2.1.84 | MetaCyc_GCND_3511_MONOMER or MetaCyc_GCND_3513_MONOMER or MetaCyc_GCND_3512_MONOMER | -
RXN-13873 | cyclic ADP-ribose: C15H20N5O13P2 + H2O <-> ADP-D-ribose + H(+) | intracellular | - | - | -
MNXR22320_i | H(+) + NADH(2-) + 3,24-dioxocholest-4-en-26-oyl-CoA <-> NAD(+) + 24-hydroxy-3-oxocholest-4-en-26-oyl-CoA | intracellular | 1.1.1.35 | MetaCyc_GCND_1771_MONOMER | -
MNXR22324_i | H(+) + NADH(2-) + 3,22-dioxochol-4-en-24-oyl-CoA <-> NAD(+) + 22-hydroxy-3-oxochol-4-en-24-oyl-CoA | intracellular | 1.1.1.35 | MetaCyc_GCND_1771_MONOMER | -
MNXR22345_i | H(+) + NADH(2-) + 3-[(3aS,4S,5R,7aS)-5-hydroxy-7a-methyl-1-oxo-octahydro-1H-inden-4-yl]-3-oxopropanoyl-CoA <-> NAD(+) + 3-[(3aS,4S,5R,7aS)-5-hydroxy-7a-methyl-1-oxo-octahydro-1H-inden-4-yl]-3-hydroxypropanoyl-CoA | intracellular | 1.1.1.35 | MetaCyc_GCND_1771_MONOMER | -
MNXR22344_i | H2O + (2E)-3-[(3aS,4S,5R,7aS)-5-hydroxy-7a-methyl-1-oxo-octahydro-1H-inden-4-yl]prop-2-enoyl-CoA <-> 3-[(3aS,4S,5R,7aS)-5-hydroxy-7a-methyl-1-oxo-octahydro-1H-inden-4-yl]-3-hydroxypropanoyl-CoA | intracellular | 4.2.1.- | - | -
MNXR21331_i | H(+) + NADH(2-) + 4-hydroxybenzoyl-acetyl-CoA <-> 3-(4-hydroxyphenyl)-3-hydroxy-propionyl-CoA + NAD(+) | intracellular | 1.1.1.35 | MetaCyc_GCND_1771_MONOMER | -
MNXR21330_i | H2O + 4-coumaroyl-CoA <-> 3-(4-hydroxyphenyl)-3-hydroxy-propionyl-CoA | intracellular | 4.2.1.17 | MetaCyc_GCND_924_MONOMER | -
MNXR62629_i | H(+) + NADH(2-) + 3-oxohexanoyl-CoA <-> (S)-3-hydroxyhexanoyl-CoA + NAD(+) | intracellular | 1.1.1.35 | MetaCyc_GCND_1771_MONOMER | -
MNXR62610_i | H(+) + NADH(2-) + 3-oxodecanoyl-CoA <-> (S)-3-hydroxydecanoyl-CoA + NAD(+) | intracellular | 1.1.1.35 | MetaCyc_GCND_1771_MONOMER | -
MNXR37261_i | H2O + NAD(+) + precorrin-3B <-> H(+) + NADH(2-) + precorrin-3A(7-) + dioxygen | intracellular | 1.14.13.83 | MetaCyc_GCND_3319_MONOMER | -
3-methyl-2-oxobutanoate:NAD+ oxidoreductase (CoA-mehtylpropanoylating) | CoA + 3-methyl-2-oxobutanoate + NAD(+) <-> NADH(2-) + CO(2) + isobutyryl-CoA | intracellular | 1.2.1.25 | - | -
MNXR20389_i | glycine + a [glycine-cleavage complex H protein] N6-lipoyl-L-lysine <-> a [glycine-cleavage complex H protein] N6-aminomethyldihydrolipoyl-L-lysine + CO(2) | intracellular | 1.4.4.2 | MetaCyc_GCND_1238_MONOMER or MetaCyc_GCND_1239_MONOMER | -
malonate carboxy-lyase (biotin-independent/biotin-dependent) | H(+) + malonate(2-) <-> CO(2) + acetate | intracellular | 4.1.1.88, 4.1.1.89 | MetaCyc_GCND_3241_MONOMER or MetaCyc_GCND_3242_MONOMER or MetaCyc_GCND_3243_MONOMER or MetaCyc_GCND_3244_MONOMER | -
MNXR20224_i | acetate + ATP + a [citrate-lyase] (thiol form) <-> diphosphate(3-) + AMP + a [citrate-lyase] (acetyl form) | intracellular | 6.2.1.22 | - | -
MNXR19391_i | S-acetylphosphopantotheine(2-) + a [citrate-lyase] (thiol form) <-> D-pantetheine 4'-phosphate + a [citrate-lyase] (acetyl form) | intracellular | 2.3.1.49 | - | -
MNXR20227_i | 6 H2O + a [citrate-lyase] (acetyl form) <-> 6 acetate + a [citrate-lyase] (thiol form) | intracellular | 3.1.2.16 | - | -
O3-Acetyl-L-serine acetate-lyase (adding hydrogen sulfide) | 2 H(+) + acetate + L-selenocysteine zwitterion <-> H(+) + O-acetyl-L-serine zwitterion + hydrogen selenide | intracellular | 2.5.1.47 | MetaCyc_GCND_181_MONOMER | -
MNXR32316_i | H(+) + S-adenosyl-L-homocysteine + acetate + precorrin-6A <-> precorrin-5(8-) + S-adenosyl-L-methionine + H2O | intracellular | 2.1.1.152 | MetaCyc_GCND_3283_MONOMER | -
MNXR19361_i | H(+) + S-adenosyl-L-homocysteine + a protein L-β-isoaspartate α-methyl ester <-> S-adenosyl-L-methionine + a [protein]-L-β-isoaspartate | intracellular | 2.1.1.77 | MetaCyc_GCND_1720_MONOMER or MetaCyc_GCND_1367_MONOMER | -
MNXR4115_i | H(+) + precorrin-3A(7-) + S-adenosyl-L-homocysteine <-> S-adenosyl-L-methionine + precorrin-2(7-) | intracellular | 2.1.1.130 | MetaCyc_GCND_3317_MONOMER | -
MNXR6043_i | S-adenosyl-L-homocysteine + precorrin-2(7-) <-> S-adenosyl-L-methionine + precorrin-1(8-) | intracellular | 2.1.1.107 | MetaCyc_GCND_3075_MONOMER | -
S-adenosyl-L-methionine:uroporphyrinogen-III C-methyltransferase | H(+) + S-adenosyl-L-homocysteine + precorrin-1(8-) <-> S-adenosyl-L-methionine + uroporphyrinogen III(8-) | intracellular | 2.1.1.107 | MetaCyc_GCND_1000_MONOMER | -
MNXR37816_i | H(+) + S-adenosyl-L-methionine + cobalt-precorrin-3 <-> S-adenosyl-L-homocysteine + cobalt-precorrin-4 | intracellular | 2.1.1.131 | MetaCyc_GCND_297_MONOMER or MetaCyc_GCND_3316_MONOMER | -
MNXR37817_i | S-adenosyl-L-homocysteine + cobalt-precorrin-5A <-> S-adenosyl-L-methionine + cobalt-precorrin-4 | intracellular | 2.1.1.133 | MetaCyc_GCND_3312_MONOMER | -
MNXR36765_i | 2 H(+) + precorrin-4(8-) + S-adenosyl-L-homocysteine <-> S-adenosyl-L-methionine + precorrin-3B | intracellular | 2.1.1.131 | MetaCyc_GCND_3316_MONOMER | -
MNXR5286_i | H(+) + 2 S-adenosyl-L-homocysteine + precorrin-2(7-) <-> 2 S-adenosyl-L-methionine + uroporphyrinogen III(8-) | intracellular | 2.1.1.107 | MetaCyc_GCND_1000_MONOMER | -
MNXR9219_i | 2 H(+) + S-adenosyl-L-methionine + cobalt-precorrin-7 <-> CO(2) + S-adenosyl-L-homocysteine + cobalt-precorrin-8x | intracellular | 2.1.1.196 | MetaCyc_GCND_3314_MONOMER | -
MNXR37818_i | cobalt-precorrin-8x <-> cobyrinate | intracellular | - | MetaCyc_GCND_3318_MONOMER | -
RXN-13826 | precorrin-7: C44H52N4O14 + S-adenosyl-L-methionine <-> precorrin-8X(7-) + S-adenosyl-L-homocysteine + 2 H(+) | intracellular | - | MetaCyc_GCND_3314_MONOMER | -
MNXR37815_i | H(+) + S-adenosyl-L-homocysteine + cobalt-precorrin-3 <-> S-adenosyl-L-methionine + cobalt-precorrin-2 | intracellular | 2.1.1.151 | MetaCyc_GCND_3317_MONOMER | -
MNXR63613_i | 4 H(+) + cobalt-precorrin-2 <-> precorrin-2(7-) + Co(2+) | intracellular | 4.99.1.3 | - | -
RXN-13824 | precorrin-6B + S-adenosyl-L-methionine <-> precorrin-7: C44H52N4O14 + S-adenosyl-L-homocysteine + CO(2) + 3 H(+) | intracellular | - | MetaCyc_GCND_3314_MONOMER | -
MNXR57541_i | H(+) + S-adenosyl-L-homocysteine + N1-methylguanine9 in tRNA <-> guanine9 in tRNA + S-adenosyl-L-methionine | intracellular | 2.1.1.221 | MetaCyc_GCND_2932_MONOMER | -
MNXR57540_i | H(+) + S-adenosyl-L-homocysteine + N1-methylguanine37 in tRNA <-> guanine37 in tRNA + S-adenosyl-L-methionine | intracellular | 2.1.1.228 | MetaCyc_GCND_2932_MONOMER | -
S-Adenosyl-L-methionine:unsaturated-phospholipid methyltransferase (cyclizing) | H(+) + S-adenosyl-L-homocysteine + a phospholipid cyclopropane fatty acid <-> a phospholipid olefinic fatty acid + S-adenosyl-L-methionine | intracellular | 2.1.1.79 | MetaCyc_GCND_2059_MONOMER | -
R02961 | H(+) + DNA-6-Methyl-Amino-Purines + S-adenosyl-L-homocysteine <-> DNA-Adenines + S-adenosyl-L-methionine | intracellular | 2.1.1.72 | MetaCyc_GCND_1982_MONOMER | -
S-adenosyl-L-methionine:tRNA 5-methylaminomethyl-2-thiouridine methyltransferase | H(+) + S-adenosyl-L-homocysteine + tRNA containing 5-methylaminomethyl-2-thiouridylate <-> S-adenosyl-L-methionine + a tRNA containing 5-aminomethyl-2-thiouridine | intracellular | 2.1.1.61 | MetaCyc_GCND_1973_MONOMER | -
MNXR19339_i | S-adenosyl-L-homocysteine + a protein c-terminal s-farnesyl-l-cysteine methyl ester <-> S-adenosyl-L-methionine + a protein c-terminal S-farnesyl-L-cysteine | intracellular | 2.1.1.100 | MetaCyc_GCND_2731_MONOMER | -
MNXR62447_i | a peptide + a protein c-terminal S-farnesyl-L-cysteine <-> a protein S-farnesyl-L-cysteine | intracellular | 3.4.24.84 | MetaCyc_GCND_2391_MONOMER | -
MNXR62047_i | 3 H(+) + 4-coumaroyl-CoA + 3 malonyl-CoA <-> 4 CoA + 2',4,4',6'-tetrahydroxychalcone + 3 CO(2) | intracellular | 2.3.1.74 | MetaCyc_GCND_3443_MONOMER | -
MNXR64061_i | H(+) + 2-carboxyl-cerotoyl-CoA <-> hexacosanoyl-CoA + CO(2) | intracellular | 6.4.1.3 | MetaCyc_GCND_3485_MONOMER or MetaCyc_GCND_3842_MONOMER | -
MNXR63429_i | H(+) + ferulate <-> 2-methoxy-4-vinylphenol + CO(2) | intracellular | 4.1.1.- | MetaCyc_GCND_2986_MONOMER | -
(S)-3-methyl-2-oxopentanoate:NAD+ 2-oxidoreductase (CoA-methylbutanoylating) | CoA + (S)-3-methyl-2-oxovalerate + NAD(+) <-> NADH(2-) + CO(2) + 2-methylbutanoyl-CoA | intracellular | 1.2.1.-, 1.2.1.25 | MetaCyc_GCND_2549_MONOMER | -
MNXR24112_i | H(+) + pyruvate + a [pyruvate dehydrogenase E2 protein] N6-lipoyl-L-lysine <-> CO(2) + a [pyruvate dehydrogenase E2 protein] N6-S-acetyldihydrolipoyl-L-lysine | intracellular | 1.2.4.1 | MetaCyc_GCND_529_MONOMER or MetaCyc_GCND_528_MONOMER or MetaCyc_GCND_3784_MONOMER | -
MNXR62612_i | Thiamine diphosphate + a [pyruvate dehydrogenase E2 protein] N6-S-acetyldihydrolipoyl-L-lysine <-> a [pyruvate dehydrogenase E2 protein] N6-lipoyl-L-lysine + 2-Hydroxyethyl-ThPP | intracellular | - | MetaCyc_GCND_529_MONOMER or MetaCyc_GCND_528_MONOMER or MetaCyc_GCND_3784_MONOMER | -
2-Acetolactate pyruvate-lyase (carboxylating) | pyruvate + 2-Hydroxyethyl-ThPP <-> H(+) + 2-acetyllactate + Thiamine diphosphate | intracellular | 2.2.1.6 | Msil_3009 or Msil_3010 | -
MNXR57101_i | H(+) + AMP + Thiamine diphosphate <-> ATP + thiamine(1+) | intracellular | 2.7.6.2 | - | -
MNXR5047_i | H2O + thiamine(1+) monophosphate(2-) <-> thiamine(1+) + phosphate | intracellular | 3.1.3.2 | MetaCyc_GCND_1726_MONOMER or MetaCyc_GCND_2607_MONOMER | -
MNXR63219_i | H(+) + a 2(R)-hydroperoxy fatty acid <-> CO(2) + H2O + fatty aldehyde | intracellular | - | - | -
MNXR62107_i | H2O + NAD(+) + a primary alcohol <-> H(+) + NADH(2-) + alkyl hydroperoxide | intracellular | 1.8.1.- | MetaCyc_GCND_129_MONOMER or MetaCyc_GCND_879_MONOMER or MetaCyc_GCND_992_MONOMER or MetaCyc_GCND_993_MONOMER or MetaCyc_GCND_1368_MONOMER or MetaCyc_GCND_1648_MONOMER or MetaCyc_GCND_2609_MONOMER or MetaCyc_GCND_2615_MONOMER or MetaCyc_GCND_3180_MONOMER | -
MNXR37719_i | 5,6,7,8-tetrahydrobiopterin + NAD(+) <-> H(+) + NADH(2-) + 7,8-dihydrobiopterin | intracellular | 1.5.1.- | - | -
MNXR37718_i | 4a-hydroxytetrahydrobiopterin <-> H2O + 7,8-dihydrobiopterin | intracellular | 4.2.1.96 | MetaCyc_GCND_2450_MONOMER | -
MNXR61443_i | H(+) + NADH(2-) + 2-methylacetoacetyl-CoA(4-) <-> 2-methyl-3-hydroxybutyryl-CoA + NAD(+) | intracellular | 1.1.1.178 | MetaCyc_GCND_3048_MONOMER | -
MNXR64201_i | H2O + 2-methylbut-2-enoyl-CoA <-> 2-methyl-3-hydroxybutyryl-CoA | intracellular | 4.2.1.17 | MetaCyc_GCND_924_MONOMER | -
MNXR20704_i | H2O + octanal + NAD(+) <-> 2 H(+) + NADH(2-) + octanoate | intracellular | 1.2.1.3 | MetaCyc_GCND_1735_MONOMER or MetaCyc_GCND_2386_MONOMER or MetaCyc_GCND_3484_MONOMER or MetaCyc_GCND_3936_MONOMER | -
MNXR22348_i | NADH(2-) + H2O <-> (6S)-6beta-hydroxy-1,4,5,6-tetrahydronicotinamide adenine dinucleotide | intracellular | - | - | -
MNXR22349_i | NADH(2-) + H2O <-> (6R)-6beta-hydroxy-1,4,5,6-tetrahydronicotinamide adenine dinucleotide | intracellular | - | - | -
MNXR32575_i | H2O + uroporphyrinogen III(8-) <-> hydroxymethylbilane | intracellular | 4.2.1.75 | MetaCyc_GCND_6_MONOMER | -
MNXR37222_i | 4 H(+) + H2O + 4 porphobilinogen(1-) <-> 4 H(+) + 4 NH4(+) + hydroxymethylbilane | intracellular | 2.5.1.61 | - | -
MNXR63351_i | 2 H(+) + H2O + dioxygen + 4-Imidazolone-5-propanoate <-> NH4(+) + formate + 4-oxoglutaramate | intracellular | - | - | -
Formyl-L-methionyl peptide amidohydrolase | H2O + formyl-L-methionyl peptide <-> H(+) + formate + methionyl peptide | intracellular | 3.5.1.88 | MetaCyc_GCND_1152_MONOMER | -
glycinamide ribonucleotide transformylase | H(+) + N(2)-formyl-N(1)-(5-phospho-D-ribosyl)glycinamide(2-) + ADP + phosphate <-> ATP + formate + N(1)-(5-phospho-D-ribosyl)glycinamide(1-) | intracellular | 2.1.2.- | MetaCyc_GCND_986_MONOMER | -
GTP 7,8-8,9-dihydrolase | H2O + GTP <-> H(+) + formate + 7,8-dihydroneopterin 3'-triphosphate(4-) | intracellular | 3.5.4.16 | MetaCyc_GCND_362_MONOMER or MetaCyc_GCND_3794_MONOMER | -
MNXR22864_i | H2O + formyl-isoglutamine <-> formate + L-isoglutamine | intracellular | - | - | -
MNXR22341_i | diphosphate(3-) + AMP + 3-[(3aS,4S,7aS)-7a-methyl-1,5-dioxo-octahydro-1H-inden-4-yl]propanoyl-CoA <-> CoA + ATP + 9,17-dioxo-1,2,3,4,10,19-hexanorandrostan-5-oate | intracellular | 6.2.1.3 | - | -
MNXR20784_i | H(+) + canavaninosuccinate + diphosphate(3-) + AMP <-> O-ureidohomoserine + ATP + L-aspartate(1-) | intracellular | 6.3.4.5 | MetaCyc_GCND_1407_MONOMER | -
MNXR61616_i | 2 H(+) + a citrate lyase apo-[acyl-carrier protein] + 2'-(5''-triphosphoribosyl)-3'-dephospho-CoA <-> diphosphate(3-) + a citrate lyase holo-[acyl-carrier protein] | intracellular | 2.7.7.61 | - | -
diphosphate phosphohydrolase | H(+) + 2 phosphate <-> diphosphate(3-) + H2O | intracellular | 3.6.1.1 | MetaCyc_GCND_671_MONOMER or MetaCyc_GCND_1047_MONOMER | -
MNXR20176_i | a biotinylated [BCCP monomer] + diphosphate(3-) + AMP <-> a [biotin-carboxyl-carrier protein monomer] + ATP + biotin | intracellular | 6.3.4.15 | MetaCyc_GCND_2980_MONOMER | -
MNXR63715_i | 4-hydroxybenzoate + all-trans-Heptaprenyl diphosphate <-> diphosphate(3-) + 3-heptaprenyl-4-hydroxybenzoate | intracellular | 2.5.1.39 | MetaCyc_GCND_2949_MONOMER | -
MNXR56197_i | H(+) + diphosphate(3-) + 3-decaprenyl-4-hydroxybenzoate <-> 4-hydroxybenzoate + all-trans-decaprenyl diphosphate | intracellular | 2.5.1.39 | MetaCyc_GCND_2949_MONOMER | -
MNXR21421_i | 4-hydroxybenzoate + a polyisoprenyl diphosphate <-> diphosphate(3-) + a 4-hydroxy-3-polyprenylbenzoate | intracellular | 2.5.1.39 | MetaCyc_GCND_2949_MONOMER | -
geranylgeranyl-diphosphate:geranylgeranyl-diphosphate geranylgeranyltransferase | 2 Geranylgeranyl diphosphate <-> 2 diphosphate(3-) + all-trans-phytoene | intracellular | 2.5.1.-, 2.5.1.99 | MetaCyc_GCND_2105_MONOMER or MetaCyc_GCND_2902_MONOMER | -
MNXR63935_i | Dimethylallyl diphosphate + polynucleotide <-> diphosphate(3-) + a tRNA containing N6-dimethylallyladenosine | intracellular | 2.5.1.75 | MetaCyc_GCND_3276_MONOMER | -
MNXR14612_i | diphosphate(3-) + RNA <-> RNA + ribonucleoside triphosphate | intracellular | 2.7.7.48, 2.7.7.6 | MetaCyc_GCND_3042_MONOMER or MetaCyc_GCND_3923_MONOMER or MetaCyc_GCND_3924_MONOMER | -
MNXR17217_i | RNA + ribonucleoside diphosphate <-> RNA + phosphate | intracellular | 2.7.7.56, 2.7.7.8 | MetaCyc_GCND_1419_MONOMER or MetaCyc_GCND_2189_MONOMER or MetaCyc_GCND_272_MONOMER | -
MNXR61660_i | RNA + H2O <-> a 3' phosphooligonucleotide + nucleoside 3'-phosphate | intracellular | 3.1.27.1, 3.1.27.5 | MetaCyc_GCND_1622_MONOMER | -
ATP:nucleoside-diphosphate phosphotransferase | H(+) + ATP + ribonucleoside diphosphate <-> ribonucleoside triphosphate + ADP | intracellular | 2.7.4.6 | MetaCyc_GCND_990_MONOMER | -
GTP:GTP guanylyltransferase | 2 diphosphate(3-) + c-di-GMP(2-) <-> 2 GTP | intracellular | 2.7.7.65 | MetaCyc_GCND_494_MONOMER or MetaCyc_GCND_1278_MONOMER or MetaCyc_GCND_2558_MONOMER or MetaCyc_GCND_2559_MONOMER or MetaCyc_GCND_3908_MONOMER | -
MNXR62024_i | H(+) + isobutyryl-CoA + FAD <-> H(+) + FADH2 + methylacrylyl-CoA | intracellular | 1.3.8.- | - | -
MNXR62029_i | H2O + methylacrylyl-CoA <-> 3-hydroxy-2-methylpropanoyl-CoA(4-) | intracellular | 4.2.1.17 | MetaCyc_GCND_924_MONOMER | -
3-Hydroxy-2-methylpropanoyl-CoA hydrolase | H(+) + CoA + 3-hydroxy-2-isobutyrate <-> 3-hydroxy-2-methylpropanoyl-CoA(4-) + H2O | intracellular | 3.1.2.4 | MetaCyc_GCND_924_MONOMER | -
L-phenylalanine,tetrahydrobiopterin:oxygen oxidoreductase(4-hydroxylating) | 5,6,7,8-tetrahydrobiopterin + dioxygen + L-phenylalanine <-> 4a-hydroxytetrahydrobiopterin + L-tyrosine zwitterion | intracellular | 1.14.16.1 | - | -
MNXR21314_i | H(+) + 2-hydroxy-6-oxohepta-2,4-dienoate <-> 3-methylcatechol + dioxygen | intracellular | 1.13.11.2 | MetaCyc_GCND_1502_MONOMER | -
MNXR22215_i | 2 Fe(2+) + 2 dioxygen <-> 2 Fe(3+) + 2 superoxide | intracellular | - | - | -
MNXR62621_i | H(+) + Fe(2+) + hydrogen peroxide <-> Fe(3+) + H2O + hydroxyl | intracellular | - | - | -
MNXR62372_i | H(+) + 8-oxo-dGTP <-> dGTP(3-) + hydroxyl | intracellular | - | - | -
MNXR62371_i | H(+) + 8-oxo-GTP <-> GTP + hydroxyl | intracellular | - | - | -
MNXR22261_i | H(+) + 2-iminoacetate + hydrogen peroxide <-> glycine + dioxygen | intracellular | 1.4.3.19 | MetaCyc_GCND_1439_MONOMER | -
MNXR63160_i | H2O + 4-hydroxy-2-nonenal-[Cys-Gly] conjugate <-> glycine + 4-hydroxy-2-nonenal-[L-Cys] conjugate | intracellular | 3.4.11.2 | MetaCyc_GCND_197_MONOMER | -
MNXR36124_i | S-alkyl-L-cysteine + glycine <-> a [Cys-Gly]-S-conjugate + H2O | intracellular | 3.4.11.2 | MetaCyc_GCND_197_MONOMER | -
MNXR62631_i | H2O + a dietary all-trans-retinyl ester <-> oleate + all-trans-retinol | intracellular | 3.1.1.3 | MetaCyc_GCND_33_MONOMER | -
MNXR22237_i | H2O + an all-trans-retinyl ester <-> oleate + all-trans-retinol | intracellular | 3.1.1.1 | MetaCyc_GCND_699_MONOMER or MetaCyc_GCND_1213_MONOMER or MetaCyc_GCND_1321_MONOMER or MetaCyc_GCND_1934_MONOMER or MetaCyc_GCND_2423_MONOMER or MetaCyc_GCND_3428_MONOMER or MetaCyc_GCND_3620_MONOMER or MetaCyc_GCND_3654_MONOMER | -
MNXR62049_i | nitrite + ferricytochrome <-> nitrate + ferrocytochrome | intracellular | 1.9.6.1 | MetaCyc_GCND_1538_MONOMER | -
MNXR22557_i | pyruvate + hydroxylamine <-> H2O + pyruvate oxime | intracellular | - | - | -
MNXR55516_i | Ubiquinone-8 + sn-glycerol 3-phosphate(2-) <-> ubiquinol-8 + glycerone phosphate | intracellular | 1.1.5.3, 1.1.99.5 | MetaCyc_GCND_3424_MONOMER | -
MNXR49865_i | glycerone phosphate + an electron-transfer-related quinol <-> an electron-transfer-related quinone + sn-glycerol 3-phosphate(2-) | intracellular | 1.1.5.3 | MetaCyc_GCND_3424_MONOMER | -
MNXR63856_i | sn-glycerol 1-phosphate(2-) + a diacylglycerol prolipoprotein <-> a prolipoprotein + sn-glycerol 3-phosphate(2-) | intracellular | - | MetaCyc_GCND_1159_MONOMER | -
Glycerophosphodiester glycerophosphohydrolase | H2O + glycerol 1-phosphodiester <-> H(+) + sn-glycerol 3-phosphate(2-) + a primary alcohol | intracellular | 3.1.4.46 | MetaCyc_GCND_1374_MONOMER or MetaCyc_GCND_2663_MONOMER | -
MNXR22505_i | L-canavanine + fumarate(2-) <-> canavaninosuccinate | intracellular | 4.3.2.1 | MetaCyc_GCND_1212_MONOMER | -
RXN-14063 | adenosylcobinamide + GTP <-> adenosylcobinamide phosphate(1-) + GDP(2-) + H(+) | intracellular | - | - | -
MNXR61609_i | H(+) + a purine diphosphate + adenosylcobinamide phosphate(1-) <-> a purine triphosphate + adenosylcobinamide | intracellular | 2.7.1.156 | MetaCyc_GCND_1812_MONOMER | -
Itaconate:CoA ligase (GDP-forming) | H(+) + CoA + itaconate(2-) + GTP <-> itaconyl-CoA(5-) + GDP(2-) + phosphate | intracellular | 6.2.1.4 | MetaCyc_GCND_1746_MONOMER or MetaCyc_GCND_2546_MONOMER | -
MNXR63988_i | H2O + dGDP + an oxidized NrdH glutaredoxin-like protein <-> GDP(2-) + a reduced NrdH glutaredoxin-like protein | intracellular | 1.17.4.- | - | -
MNXR63987_i | H2O + dADP + an oxidized NrdH glutaredoxin-like protein <-> ADP + a reduced NrdH glutaredoxin-like protein | intracellular | 1.17.4.- | - | -
MNXR62119_i | CDP + an oxidized NrdH glutaredoxin-like protein <-> H2O + dCDP + a reduced NrdH glutaredoxin-like protein | intracellular | 1.17.4.- | - | -
MNXR63986_i | UDP + a reduced NrdH glutaredoxin-like protein <-> H2O + dUDP + an oxidized NrdH glutaredoxin-like protein | intracellular | 1.17.4.- | - | -
MNXR55552_i | H(+) + guanosine 3',5'-bis(diphosphate) + AMP <-> ATP + GDP(2-) | intracellular | 2.7.6.5 | MetaCyc_GCND_1020_MONOMER | -
MNXR22956_i | a cis-2-enoyl-CoA + H2O <-> a (3R)-3-hydroxyacyl-CoA | intracellular | 4.2.1.17 | MetaCyc_GCND_924_MONOMER | -
MNXR22911_i | H2O + a trans-2-enoyl-CoA <-> a (3R)-3-hydroxyacyl-CoA | intracellular | 4.2.1.119 | MetaCyc_GCND_924_MONOMER | -
MNXR23192_i | H(+) + HSO(3)(-) <-> HSO(3)(-) | intracellular | - | - | -
MNXR61623_i | acetoacetate + butanoyl-CoA <-> butyrate + acetoacetyl-CoA | intracellular | 2.8.3.9 | MetaCyc_GCND_1890_MONOMER | -
MNXR10776_i | H(+) + butyrate + 1,2-dibutyrin <-> tributyrin + H2O | intracellular | 3.1.1.13, 3.1.1.2, 3.1.1.3 | MetaCyc_GCND_33_MONOMER | -
2'-Deoxyribonucleoside diphosphate:oxidized-thioredoxin 2'-oxidoreductase | thioredoxin + ribonucleoside diphosphate <-> thioredoxin disulfide + H2O + 2'-deoxyribonucleoside diphosphate | intracellular | 1.17.4.1 | MetaCyc_GCND_187_MONOMER | -
MNXR64198_i | thioredoxin <-> thioredoxin disulfide + 2 e(-) | intracellular | - | - | -
MNXR63596_i | thioredoxin + a protein-L-methionine-(S)-S-oxide <-> thioredoxin disulfide + H2O + L-methionine zwitterion | intracellular | 1.8.4.11 | MetaCyc_GCND_659_MONOMER or MetaCyc_GCND_660_MONOMER or MetaCyc_GCND_890_MONOMER or MetaCyc_GCND_1936_MONOMER or MetaCyc_GCND_3346_MONOMER | -
MNXR61744_i | H2O + a protein with N-terminal methionine <-> L-methionine zwitterion + a peptide | intracellular | 3.4.11.18 | MetaCyc_GCND_2113_MONOMER | -
MNXR61742_i | protein polypeptide chain <-> a peptide | intracellular | 3.4.11.15, 3.4.11.20, 3.4.11.21, 3.4.11.3, 3.4.11.6, 3.4.18.1, 3.4.21.-, 3.4.21.1, 3.4.21.10, 3.4.21.100, 3.4.21.102, 3.4.21.103, 3.4.21.106, 3.4.21.107, 3.4.21.108, 3.4.21.109, 3.4.21.112, 3.4.21.117, 3.4.21.118, 3.4.21.12, 3.4.21.19, 3.4.21.2, 3.4.21.20, 3.4.21.25, 3.4.21.26, 3.4.21.3, 3.4.21.34, 3.4.21.35, 3.4.21.36, 3.4.21.37, 3.4.21.39, 3.4.21.4, 3.4.21.48, 3.4.21.49, 3.4.21.50, 3.4.21.53, 3.4.21.57, 3.4.21.59, 3.4.21.61, 3.4.21.62, 3.4.21.63, 3.4.21.64, 3.4.21.65, 3.4.21.66, 3.4.21.67, 3.4.21.70, 3.4.21.71, 3.4.21.76, 3.4.21.78, 3.4.21.79, 3.4.21.80, 3.4.21.81, 3.4.21.82, 3.4.21.90, 3.4.21.91, 3.4.21.92, 3.4.21.93, 3.4.21.94, 3.4.21.96, 3.4.21.97, 3.4.21.99, 3.4.22.1, 3.4.22.10, 3.4.22.15, 3.4.22.16, 3.4.22.2, 3.4.22.25, 3.4.22.27, 3.4.22.3, 3.4.22.30, 3.4.22.31, 3.4.22.32, 3.4.22.33, 3.4.22.34, 3.4.22.35, 3.4.22.37, 3.4.22.38, 3.4.22.39, 3.4.22.41, 3.4.22.42, 3.4.22.43, 3.4.22.44, 3.4.22.46, 3.4.22.47, 3.4.22.48, 3.4.22.50, 3.4.22.51, 3.4.22.52, 3.4.22.6, 3.4.22.67, 3.4.22.7, 3.4.22.8, 3.4.23.1, 3.4.23.12, 3.4.23.16, 3.4.23.18, 3.4.23.19, 3.4.23.2, 3.4.23.20, 3.4.23.21, 3.4.23.22, 3.4.23.23, 3.4.23.24, 3.4.23.25, 3.4.23.26, 3.4.23.28, 3.4.23.29, 3.4.23.3, 3.4.23.30, 3.4.23.31, 3.4.23.32, 3.4.23.34, 3.4.23.40, 3.4.23.41, 3.4.23.42, 3.4.23.44, 3.4.23.47, 3.4.23.49, 3.4.23.5, 3.4.24.1, 3.4.24.11, 3.4.24.12, 3.4.24.15, 3.4.24.17, 3.4.24.18, 3.4.24.20, 3.4.24.21, 3.4.24.22, 3.4.24.23, 3.4.24.24, 3.4.24.25, 3.4.24.26, 3.4.24.27, 3.4.24.28, 3.4.24.29, 3.4.24.30, 3.4.24.31, 3.4.24.33, 3.4.24.34, 3.4.24.35, 3.4.24.36, 3.4.24.37, 3.4.24.38, 3.4.24.39, 3.4.24.40, 3.4.24.41, 3.4.24.42, 3.4.24.43, 3.4.24.44, 3.4.24.45, 3.4.24.46, 3.4.24.47, 3.4.24.48, 3.4.24.49, 3.4.24.50, 3.4.24.51, 3.4.24.52, 3.4.24.53, 3.4.24.54, 3.4.24.6, 3.4.24.60, 3.4.24.61, 3.4.24.62, 3.4.24.63, 3.4.24.65, 3.4.24.66, 3.4.24.67, 3.4.24.69, 3.4.24.72, 3.4.24.73, 3.4.24.74, 3.4.24.78, 3.4.24.81, 3.4.24.83, 3.4.24.85, 3.4.25.1, 5.3.4.1 | MetaCyc_GCND_2959_MONOMER or MetaCyc_GCND_657_MONOMER or MetaCyc_GCND_2961_MONOMER or MetaCyc_GCND_3224_MONOMER or MetaCyc_GCND_191_MONOMER or MetaCyc_GCND_617_MONOMER or MetaCyc_GCND_3044_MONOMER | -
MNXR61783_i | oligopeptide <-> a peptide | intracellular | 3.4.21.83, 3.4.24.16, 3.4.24.70 | MetaCyc_GCND_1703_MONOMER | -
MNXR61958_i | 5-L-glutamyl amino acid + a peptide <-> a (5-L-glutamyl)-L-peptide + an L-amino acid | intracellular | 2.3.2.2 | MetaCyc_GCND_16_MONOMER | -